Biosynthesis of siderophore group nonribosomal peptides in Salmonella newport (strain SL254)
Subsystem of Path2Models BMID000000140772, a genome-scale metabolic model of Salmonella newport (strain SL254). It holds 3 reactions and 8 genes.
The model assigns no subsystems; reactions are grouped by the KEGG pathway of their KEGG reaction, so a group may be only a fragment of its pathway. Arrows are two-way because the pipeline did not curate directions.

1. chorismate hydroxymutase, EC 5.4.4.2, 5.4.99.6
   chorismate(2-) <-> isochorismate(2-)  (intracellular)
   Genes: SNSL254_A0648 or SNSL254_A2495 or MetaCyc_GH9O_669_MONOMER or MetaCyc_GH9O_2961_MONOMER
   KEGG R01717

2. Isochorismate pyruvate-hydrolase, EC 3.3.2.1
   H2O + isochorismate(2-) <-> 2,3-dihydroxy-2,3-dihydrobenzoate + pyruvate  (intracellular)
   Genes: SNSL254_A0650 or MetaCyc_GH9O_2959_MONOMER
   KEGG R03037

3. 2,3-dihydro-2,3-dihydroxybenzoate:NAD+ oxidoreductase, EC 1.3.1.28
   H(+) + NADH(2-) + 2,3-dihydroxybenzoate <-> 2,3-dihydroxy-2,3-dihydrobenzoate + NAD(+)  (intracellular)
   Genes: SNSL254_A0651 or MetaCyc_GH9O_2958_MONOMER
   KEGG R01505